UMP biosynthesis II in Limosilactobacillus reuteri
Subsystem of I49 (AGStecher/OMM12-Resource), a genome-scale metabolic model of Limosilactobacillus reuteri. It holds 11 reactions and 7 genes.

reaction | equation | compartment | EC | gene rule | PMID
rxn00414_c0: hydrogen-carbonate:L-glutamine amido-ligase (ADP-forming, carbamate-phosphorylating) | H2O + 2 ATP + L-Glutamine + H2CO3 => Phosphate + 2 H+ + 2 ADP + L-Glutamate + Carbamoylphosphate | cytosol | 6.3.5.5, 2.7.2.9 | (QQR14762_1 or QQR15499_1) and QQR15500_1 | -
rxn01018_c0: Carbamoyl-phosphate:L-aspartate carbamoyltransferase | Carbamoylphosphate + L-Aspartate <=> Phosphate + H+ + N-Carbamoyl-L-aspartate | cytosol | 2.1.3.2 | - | -
rxn01465_c0: (S)-Dihydroorotate amidohydrolase | H2O + S-Dihydroorotate <=> H+ + N-Carbamoyl-L-aspartate | cytosol | 3.5.2.3 | QQR15599_1 | -
rxn07456_c0: rxn07456 | 2 ATP + NH3 + H2CO3 => Phosphate + 2 H+ + 2 ADP + Carbamoylphosphate | cytosol | 6.3.5.5, 2.7.2.9 | (QQR14762_1 or QQR15499_1) and QQR15500_1 | -
rxn08335_c0: (S)-dihydroorotate:quinone oxidoreductase | S-Dihydroorotate + Ubiquinone-8 => Orotate + Ubiquinol-8 | cytosol | 1.3.98.1, 1.3.3.1 | - | -
rxn01362_c0: Orotidine-5'-phosphate:diphosphate phospho-alpha-D-ribosyl-transferase | PRPP + Orotate => PPi + H+ + Orotidylic acid | cytosol | 2.4.2.10 | QQR15464_1 | -
rxn00710_c0: orotidine-5'-phosphate carboxy-lyase (UMP-forming) | H+ + Orotidylic acid => CO2 + UMP | cytosol | 4.1.1.23 | QQR15465_1 | -
rxn08336_c0: dihydroorotic acid (menaquinone-8) | S-Dihydroorotate + Menaquinone 8 => Orotate + Menaquinol 8 | cytosol | 1.3.98.1, 1.3.3.1 | QQR15466_1 | -
rxn11759_c0: 5-fluorouridine monophosphate:diphosphate phospho-alpha-D-ribosyl-transferase | PRPP + 5-FU => PPi + 5-Fluorouridine monophosphate | cytosol | 2.4.2.10 | QQR15464_1 | -
rxn13251_c0: Fumarate dependent DHORD | Fumarate + S-Dihydroorotate => Succinate + Orotate | cytosol | 1.3.98.1, 1.3.3.1 | QQR15466_1 | -
rxn27812_c0: Dihydroorotate dehydrogenase | O2 + S-Dihydroorotate => H2O2 + Orotate | cytosol | 1.3.98.1, 1.3.3.1 | QQR15466_1 | -

Genes: QQR14762_1, QQR15499_1, QQR15500_1, QQR15465_1, QQR15464_1, QQR15599_1, QQR15466_1